One subsystem of Path2Models BMID000000142368, a genome-scale metabolic model of Streptococcus dysgalactiae subsp. equisimilis RE378: 8 reactions and 9 genes.
The model assigns no subsystems; reactions are grouped by the KEGG pathway of their KEGG reaction, so a group may be only a fragment of its pathway. Arrows are two-way because the pipeline did not curate directions.

1. UDPglucose:1,2-diacylglycerol 3-D-glucosyltransferase, EC 2.4.1.157
   H(+) + UDP + 3-D-Glucosyl-1,2-diacylglycerol <-> UDP-D-glucose(2-) + 1,2-diacyl-sn-glycerol  (intracellular)
   Genes: GGS_0524
   KEGG R02689

2. acyl-CoA:1-acyl-sn-glycerol-3-phosphate 2-O-acyltransferase, EC 2.3.1.51
   a 1,2-diacylglycerol-3-phosphate + CoA <-> 1-acyl-sn-glycerol 3-phosphate + acyl-CoA  (intracellular)
   Genes: GGS_1323
   KEGG R02241

3. acyl-CoA:sn-glycerol-3-phosphate 1-O-acyltransferase, EC 2.3.1.15
   CoA + 1-acyl-sn-glycerol 3-phosphate <-> acyl-CoA + sn-glycerol 3-phosphate(2-)  (intracellular)
   Genes: GGS_0038 or GGS_1069
   KEGG R00851

4. ATP:glycerol 3-phosphotransferase, EC 2.7.1.30
   H(+) + sn-glycerol 3-phosphate(2-) + ADP <-> ATP + alditol  (intracellular)
   Genes: GGS_1568
   KEGG R00847

5. glycerol:NAD+ 2-oxidoreductase, EC 1.1.1.1, 1.1.1.14, 1.1.1.287, 1.1.1.6, 1.1.99.22
   H(+) + NADH(2-) + glycerone <-> NAD(+) + alditol  (intracellular)
   Genes: GGS_0177
   KEGG R01034

6. glycerol:NADP+ 2-oxidoreductase (glycerone-forming), EC 1.1.1.-, 1.1.1.156
   H(+) + glycerone + NADPH <-> NADP(+) + alditol  (intracellular)
   Genes: GGS_0177
   KEGG R01039

7. sn-glycerol-3-phosphate phosphohydrolase, EC 3.1.3.21
   H2O + sn-glycerol 3-phosphate(2-) <-> alditol + phosphate  (intracellular)
   Genes: GGS_1568
   KEGG R00841

8. ATP:glycerone phosphotransferase, EC 2.7.1.29
   H(+) + ADP + glycerone phosphate <-> ATP + glycerone  (intracellular)
   Genes: GGS_0529 or GGS_0531 or GGS_0532
   KEGG R01011

Genes: GGS_0524, GGS_1323, GGS_0038, GGS_1069, GGS_0529, GGS_0531, GGS_0532, GGS_1568, GGS_0177

Subsystem: Glycerolipid metabolism